bin_086 (David-Lee86/min-com-choc): hypusine biosynthesis
Organism: an organism or community that the file does not name
5 reactions and 1 gene.

1. rxn07308
   spermidine + NAD+ -> (E)-(4-aminobutylidene)(3-aminopropyl)amine + NADH + H+  (cytosol)

2. RXN-13415
   (E)-(4-aminobutylidene)(3-aminopropyl)amine + a [deoxyhypusine synthase]-L-lysine -> a [deoxyhypusine synthase]-N-(4-aminobutylidene)-lysine + propane-1,3-diamine  (cytosol)

3. RXN-13416
   a [deoxyhypusine synthase]-N-(4-aminobutylidene)-lysine + an [eIF5A-precursor]-lysine -> an [eIF5A-precursor]-N-(4-aminobutylidene)-lysine + a [deoxyhypusine synthase]-L-lysine + H+  (cytosol)

4. RXN-13417
   an [eIF5A-precursor]-N-(4-aminobutylidene)-lysine + NADH + H+ -> an [eIF5A-precursor]-deoxyhypusine + NAD+  (cytosol)

5. deoxyhypusine dioxygenase
   an [eIF5A-precursor]-deoxyhypusine + dioxygen + a reduced two electron carrier -> an [eIF5A]-hypusine + H2O + an oxidized electron carrier  (cytosol)
   Genes: bin_086_contig5_589703_590680_+